N-glycan degradation in Lactobacillus plantarum IPLA88
Subsystem of AGORA2 Lactobacillus plantarum IPLA88, a genome-scale metabolic model of Lactobacillus plantarum IPLA88, version 2.01. It holds 4 reactions and 3 genes.
Reactions are grouped by the subsystem they have in other AGORA2 strains.

- CMP-N-acetyl-beta-neuraminate(2-) + alpha-N-acetylneuraminosyl-(2->3)-beta-D-galactosyl-(1->4)-beta-D-glucosylceramide(1-) <-> CMP + GD3 + H+ in the cytoplasm. CMP-N-acetylneuraminate:alpha-N-acetylneuraminyl-2,3-beta-D-galactoside alpha-2,8-N-acetylneuraminyltransferase, encoded by L103_RS05580.
- alpha-N-Acetylneuraminyl-2,3-beta-D-galactosyl-R + CMP-N-acetyl-beta-neuraminate(2-) <-> alpha-N-Acetylneuraminyl-2,8-alpha-N-acetylneuraminyl-2,3-beta-D- galactosyl-R + CMP + H+ in the cytoplasm. CMP-N-acetylneuraminate:alpha-N-acetylneuraminyl-2,3-beta-D-galactoside alpha-2,8-N-acetylneuraminyltransferase, encoded by L103_RS05580.
- ganglioside GM1 + H2O <-> N-Acetyl-D-galactosaminyl-1,4-beta-N-acetylneuraminyl-2,3-alpha-D- galactosyl-1,4-beta-D-glucosylceramide + D-Galactose in the cytoplasm. D-Galactosyl-N-acetyl-D-galactosaminyl-(N-acetylneuraminyl)-D- galactosyl-D-glucosylceramide galactohydrolase, encoded by L103_RS10115.
- Galactosylglycerol + H2O <-> D-Galactose + Glycerol in the cytoplasm. Galactosylglycerol galactohydrolase, encoded by WP_016511561.1.